iJO1366TRFBA (opencobra/cobratoolbox): Transport, periplasmatic
Organism: Escherichia coli str. K-12 substr. MG1655
14 reactions.
The model file names no subsystems; reactions are grouped by the subsystem or pathway that their identifiers have in BiGG, VMH, KEGG or MetaCyc, so a group may be only a fragment of its pathway.

- Cytidine [periplasm] + H+ [periplasm] -> Cytidine [cytosol] + H+ [cytosol]. CYTDt2rpp_f, no gene assigned.
- Cytidine [cytosol] + H+ [cytosol] -> Cytidine [periplasm] + H+ [periplasm]. CYTDt2rpp_b, no gene assigned.
- H+ [periplasm] + Thymidine C10H14N2O5 [periplasm] -> H+ [cytosol] + Thymidine C10H14N2O5 [cytosol]. THMDt2rpp_f, no gene assigned.
- H+ [cytosol] + Thymidine C10H14N2O5 [cytosol] -> H+ [periplasm] + Thymidine C10H14N2O5 [periplasm]. THMDt2rpp_b, no gene assigned.
- H+ [periplasm] + Uracil [periplasm] -> H+ [cytosol] + Uracil [cytosol]. URAt2rpp_f, no gene assigned.
- H+ [cytosol] + Uracil [cytosol] -> H+ [periplasm] + Uracil [periplasm]. URAt2rpp_b, no gene assigned.
- H+ [periplasm] + Uridine [periplasm] -> H+ [cytosol] + Uridine [cytosol]. URIt2rpp_f, no gene assigned.
- H+ [cytosol] + Uridine [cytosol] -> H+ [periplasm] + Uridine [periplasm]. URIt2rpp_b, no gene assigned.
- ala-L [periplasm] + H+ [periplasm] -> ala-L [cytosol] + H+ [cytosol]. ALAt2rpp_f, no gene assigned.
- ala-L [cytosol] + H+ [cytosol] -> ala-L [periplasm] + H+ [periplasm]. ALAt2rpp_b, no gene assigned.
- asp-L [periplasm] + H+ [periplasm] -> asp-L [cytosol] + H+ [cytosol]. ASPt2rpp_f, no gene assigned.
- asp-L [cytosol] + H+ [cytosol] -> asp-L [periplasm] + H+ [periplasm]. ASPt2rpp_b, no gene assigned.
- Glycine [periplasm] + H+ [periplasm] -> Glycine [cytosol] + H+ [cytosol]. GLYt2rpp_f, no gene assigned.
- Glycine [cytosol] + H+ [cytosol] -> Glycine [periplasm] + H+ [periplasm]. GLYt2rpp_b, no gene assigned.